Organism: Escherichia coli (strain 55989 / EAEC)
Category: Metabolite Pathway / Metabolic
Propagated by homology from SMP0653493

Summary
The metabolism of 1-Acyl-sn-glycero-3-phosphoethanolamine compounds represents a tightly coordinated sequence of biosynthetic and degradative processes that connect lipid metabolism with central carbon pathways such as glycolysis. The pathway typically begins with the formation of glycerol 3-phosphate, generated through the NADPH-dependent reduction of dihydroxyacetone phosphate (DHAP) by glycerol-3-phosphate dehydrogenase, linking the lipid pathway to glycolytic intermediates. This glycerol 3-phosphate then serves as a foundational scaffold for phospholipid biosynthesis. In the first acylation step, glycerol-3-phosphate acyltransferase transfers an acyl group from a corresponding acyl-CoA (such as lauroyl-, myristoyl-, or palmitoyl-CoA) to the sn-1 position, producing a lysophosphatidic acid (LysoPA) species. A second acyl chain, typically unsaturated, is added at the sn-2 position by 1-acylglycerol-3-phosphate O-acyltransferase, forming a fully acylated phosphatidic acid (PA). This PA is then activated by CDP-diglyceride synthetase using cytidine triphosphate (CTP) to yield CDP-diacylglycerol (CDP-DG), a key intermediate in the biosynthesis of phospholipids. Through the action of phosphatidylserine synthase, L-serine is incorporated to form phosphatidylserine (PS), which is subsequently decarboxylated by phosphatidylserine decarboxylase to produce phosphatidylethanolamine (PE). This PE can then undergo N-acylation of its ethanolamine headgroup, catalyzed by phospholipase A1, which transfers an additional acyl group (often saturated) from an acyl-CoA to form 1-Acyl-sn-glycero-3-phosphoethanolamine (N-acyl-PE). At this point, the N-acyl-PE molecule may function as a membrane-associated signaling or structural lipid. However, it can also be routed back into central metabolism. Glycerophosphoryl diester phosphodiesterase hydrolyzes the compound to yield 1-acyl-sn-glycerol 3-phosphate, ethanolamine, and a proton. The liberated ethanolamine is further catabolized by ethanolamine ammonia-lyase, which converts it into acetaldehyde and ammonia. Acetaldehyde is then oxidized by acetaldehyde dehydrogenase in the presence of NAD⁺ and Coenzyme A to form acetyl-CoA, a core metabolic intermediate that feeds directly into the TCA cycle or glycolysis via the acetyl-CoA.

References
PMID 19165319

Pathway: 1-Acyl-sn-glycero-3-phosphoglycerol (N-C12:0) metabolism (SMP0677098)